CoA synthesis in Staphylococcus epidermidis NIH051475
Subsystem of AGORA2 Staphylococcus epidermidis NIH051475, a genome-scale metabolic model of Staphylococcus epidermidis NIH051475, version 2.01. It holds 12 reactions and 13 genes.

1. acyl-carrier protein synthase (ACPS1), EC 2.7.8.7
   apoprotein + CoA -> acyl carrier protein + H+ + adenosine 3,5-bismonophosphate(4-)  (cytosol)
   Genes: HMPREF1385_RS00855 or (ppdK or HMPREF1385_RS03545)

2. ATP:Pantothenate 4-Phosphotransferase (r0578), EC 2.7.1.33
   ATP + pantetheine <-> ADP + H+ + Pantetheine 4-phosphate  (cytosol)
   Genes: 1155130.3.2252_8.peg

3. Phosphopantetheine Adenylyltransferase (Ec 2.7.7.3) (PTPAT)
   ATP + H+ + Pantetheine 4-phosphate -> Dephospho-CoA + Diphosphate  (cytosol)
   Genes: 1155130.3.573_15.peg

4. Dephospho Coenzyme A Kinase (DPCOAK), EC 2.7.1.24
   ATP + Dephospho-CoA -> ADP + CoA + H+  (cytosol)
   Genes: 1155130.3.1096_12.peg

5. 2 dehydropantoate formaldehyde lyase 3 methyl 2 oxobutanoate forming (2DHPL)
   2-Dehydropantoate <-> 3-methyl-2-oxobutanoate + formaldehyde  (cytosol)
   Genes: HMPREF1385_RS09290

6. 3-methyl-2-oxobutanoate hydroxymethyltransferase (MOHMT), EC 2.1.2.11
   3-methyl-2-oxobutanoate + H2O + 5,10-Methylenetetrahydrofolate -> 2-Dehydropantoate + 5,6,7,8-Tetrahydrofolate  (cytosol)
   Genes: 1155130.3.1635.peg

7. 2-dehydropantoate 2-reductase (DPR), EC 1.1.1.169
   2-Dehydropantoate + H+ + NADPH -> NADP+ + (R)-Pantoate  (cytosol)
   Genes: 1155130.3.1507.peg or 1155130.3.1636.peg

8. pantothenate synthase (PANTS), EC 6.3.2.1
   beta-alanine + ATP + (R)-Pantoate -> AMP + H+ + (R)-Pantothenate + Diphosphate  (cytosol)
   Genes: 1155130.3.1634.peg

9. Pantothenate Kinase (PNTK), EC 2.7.1.33
   ATP + (R)-Pantothenate -> D-4-Phosphopantothenate + ADP + H+  (cytosol)
   Genes: 1155130.3.2252_8.peg

10. Phosphopantothenate-Cysteine Ligase (PPNCL3), EC 6.3.2.-, 6.3.2.5
   D-4-Phosphopantothenate + ATP + L-cysteine -> N-((R)-4-Phosphopantothenoyl)-L-cysteine + AMP + H+ + Diphosphate  (cytosol)
   Genes: HMPREF1385_RS08705

11. Phosphopantothenoylcysteine Decarboxylase (PPCDC), EC 4.1.1.36
   N-((R)-4-Phosphopantothenoyl)-L-cysteine + H+ -> CO2 + Pantetheine 4-phosphate  (cytosol)
   Genes: 1155130.3.635.peg

12. (R)-4-Phosphopantothenate:L-Cysteine Ligase Ec:6.3.2.5 (r0671)
   D-4-Phosphopantothenate + CTP + L-cysteine -> N-((R)-4-Phosphopantothenoyl)-L-cysteine + CMP + H+ + Diphosphate  (cytosol)
   Genes: 1155130.3.635.peg